output_pathwaytools_HS (PaulineGHG/aucomana): superpathway of glucose and xylose degradation
Organism: an organism or community that the file does not name
7 reactions and 12 genes.

1. phosphopyruvate hydratase (2PGADEHYDRAT-RXN)
   2-phospho-D-glycerate ⇌ H2O + phosphoenolpyruvate  (cytosol)
   Genes: EcHS_A2923

2. pyruvate kinase I (PEPDEPHOS-RXN)
   H+ + phosphoenolpyruvate + ADP → pyruvate + ATP  (cytosol)
   Genes: (EcHS_A1947) or (EcHS_A1757)

3. D-lactate dehydrogenase (DLACTDEHYDROGNAD-RXN)
   (R)-lactate + NAD+ ⇌ pyruvate + NADH + H+  (cytosol)
   Genes: (EcHS_A2268) or (EcHS_A1467)

4. transketolase (2TRANSKETO-RXN)
   D-erythrose 4-phosphate + D-xylulose 5-phosphate ⇌ β-D-fructofuranose 6-phosphate + D-glyceraldehyde 3-phosphate  (cytosol)
   Genes: (EcHS_A2594) or (EcHS_A3093)

5. glyceraldehyde-3-phosphate dehydrogenase (phosphorylating) (GAPOXNPHOSPHN-RXN)
   D-glyceraldehyde 3-phosphate + phosphate + NAD+ ⇌ 3-phospho-D-glyceroyl phosphate + NADH + H+  (cytosol)
   Genes: (EcHS_A1499) or (EcHS_A1864)

6. phosphoglycerate kinase (PHOSGLYPHOS-RXN)
   3-phospho-D-glycerate + ATP ⇌ 3-phospho-D-glyceroyl phosphate + ADP  (cytosol)
   Genes: EcHS_A3084

7. 2,3-bisphosphoglycerate-dependent phosphoglycerate mutase (3PGAREARR-RXN)
   2-phospho-D-glycerate ⇌ 3-phospho-D-glycerate  (cytosol)
   Genes: (EcHS_A3824) or (EcHS_A0809)

Genes: EcHS_A2923, EcHS_A2594, EcHS_A3093, EcHS_A3824, EcHS_A0809, EcHS_A2268, EcHS_A1467, EcHS_A1499, EcHS_A1864, EcHS_A1947, EcHS_A1757, EcHS_A3084